A KEGG organism pathway
Organism: Anaerosinus gibii (Prokaryotes > Bacteria > other Bacillota > Anaerosinus)
Projected from a reference pathway through KEGG orthologs, so not all of it need apply to this organism.
Only part of this genome's gene assignments is listed here.

[Reactions]
  Hydrogen sulfide => L-Cysteine. O-Acetyl-L-serine + Hydrogen sulfide <=> L-Cysteine + Acetate (R00897, EC 2.5.1.47). Catalysed by cysteine synthase: cysK (P3F81_01260).

The pathway described above: Sulfur cycle - Anaerosinus gibii
KEGG pathway sgbi01320
Class: Pathway map

[Modules complete in this genome]
  Cysteine biosynthesis, serine => cysteine (M00021)
